One subsystem of 4E07 (sirno/niche_expansion_data), a genome-scale metabolic model of an organism or community that the file does not name: 3 reactions and 6 genes.
The model file names no subsystems; reactions are grouped by the subsystem or pathway that their identifiers have in BiGG, VMH, KEGG or MetaCyc, so a group may be only a fragment of its pathway.

1. Acetyl-CoA synthase (propionate), EC 6.2.1.17
   ATP + CoA + Propionate (n-C3:0) => AMP + Propanoyl-CoA + Diphosphate  (cytosol)
   Genes: SEED_fig_1060_8_peg_1413 or SEED_fig_1060_8_peg_2604

2. Propionyl-CoA carboxylase, EC 6.4.1.3
   ATP + Bicarbonate + Propanoyl-CoA => ADP + H+ + (S)-Methylmalonyl-CoA + Phosphate  (cytosol)
   Genes: SEED_fig_1060_8_peg_1414 or SEED_fig_1060_8_peg_1571 or SEED_fig_1060_8_peg_1573 or SEED_fig_1060_8_peg_3254

3. (S)-Methylmalonate semialdehyde:NAD+ oxidoreductase (CoA-propanoylating), EC 1.2.1.27
   CoA + NAD+ + (S)-Methylmalonate semialdehyde => CO2 + NADH + Propanoyl-CoA  (cytosol)

Subsystem: Propanoate metabolism